A KEGG organism pathway
Organism: Cellulomonas shaoxiangyii (Prokaryotes > Bacteria > Actinomycetota > Cellulomonas)
Genes are placed on KEGG's reference pathway by orthology. The organism may not use every step.

[Reaction sequence 1]
(1) beta-D-Glucose 6-phosphate => D-Glucono-1,5-lactone 6-phosphate. beta-D-Glucose 6-phosphate + NADP+ <=> D-Glucono-1,5-lactone 6-phosphate + NADPH + H+ (R02736, EC 1.1.1.363, 1.1.1.49). Catalysed by glucose-6-phosphate 1-dehydrogenase: E5225_00830, E5225_08020. Alternatively: beta-D-Glucose 6-phosphate + NAD+ <=> D-Glucono-1,5-lactone 6-phosphate + NADH + H+ (R10907, EC 1.1.1.363). Catalysed by glucose-6-phosphate 1-dehydrogenase: E5225_00830, E5225_08020.
(2) D-Glucono-1,5-lactone 6-phosphate => 6-Phospho-D-gluconate. D-Glucono-1,5-lactone 6-phosphate + H2O <=> 6-Phospho-D-gluconate (R02035, EC 3.1.1.31). Catalysed by 6-phosphogluconolactonase: pgl (E5225_08010).
(3) 6-Phospho-D-gluconate => D-Ribulose 5-phosphate. 6-Phospho-D-gluconate + NADP+ <=> D-Ribulose 5-phosphate + CO2 + NADPH + H+ (R01528, EC 1.1.1.44). Catalysed by 6-phosphogluconate dehydrogenase: gnd (E5225_00015), gndA (E5225_09615). Alternatively: 6-Phospho-D-gluconate + NAD+ <=> D-Ribulose 5-phosphate + CO2 + NADH + H+ (R10221, EC 1.1.1.343). Catalysed by 6-phosphogluconate dehydrogenase: gnd, gndA.
(4) D-Ribulose 5-phosphate <=> D-Xylulose 5-phosphate (R01529, EC 5.1.3.1). Catalysed by ribulose-phosphate 3-epimerase: rpe (E5225_08630).
(5) From the product of step 3: D-Ribulose 5-phosphate <=> D-Ribose 5-phosphate. D-Ribose 5-phosphate <=> D-Ribulose 5-phosphate (R01056, EC 5.3.1.6). Catalysed by ribose 5-phosphate isomerase B: E5225_11265, E5225_16140.
(6) D-Ribose 5-phosphate + D-Xylulose 5-phosphate <=> Sedoheptulose 7-phosphate + D-Glyceraldehyde 3-phosphate. Sedoheptulose 7-phosphate + D-Glyceraldehyde 3-phosphate <=> D-Ribose 5-phosphate + D-Xylulose 5-phosphate (R01641, EC 2.2.1.1). Catalysed by transketolase: E5225_08030.
(7) Sedoheptulose 7-phosphate + D-Glyceraldehyde 3-phosphate <=> D-Erythrose 4-phosphate + D-Fructose 6-phosphate (R08575, EC 2.2.1.2). Catalysed by transaldolase: tal (E5225_08025).
(8) D-Erythrose 4-phosphate + D-Xylulose 5-phosphate <=> D-Fructose 6-phosphate + D-Glyceraldehyde 3-phosphate. D-Fructose 6-phosphate + D-Glyceraldehyde 3-phosphate <=> D-Erythrose 4-phosphate + D-Xylulose 5-phosphate (R01067, EC 2.2.1.1). Catalysed by transketolase: E5225_08030.
(9) D-Fructose 6-phosphate <=> alpha-D-Glucose 6-phosphate. alpha-D-Glucose 6-phosphate <=> D-Fructose 6-phosphate (R13199, EC 5.3.1.9). Catalysed by glucose-6-phosphate isomerase: E5225_11575.
(10) alpha-D-Glucose 6-phosphate <=> beta-D-Glucose 6-phosphate (R02739, EC 5.3.1.9). Catalysed by glucose-6-phosphate isomerase: E5225_11575.

[Reaction sequence 2]
(1) alpha-D-Glucose => alpha-D-Glucose 6-phosphate. ATP + alpha-D-Glucose <=> ADP + alpha-D-Glucose 6-phosphate (R01786, EC 2.7.1.2). Catalysed by glucokinase: E5225_07410, E5225_11540. Alternatively: Polyphosphate + alpha-D-Glucose <=> Polyphosphate + alpha-D-Glucose 6-phosphate (R02189, EC 2.7.1.63). Catalysed by polyphosphate glucokinase: E5225_04560, E5225_07150.
(2) alpha-D-Glucose 6-phosphate <=> D-Fructose 6-phosphate. Reaction R13199 (E5225_11575), as in step 9 of reaction sequence 1.
(3) D-Fructose 6-phosphate => D-Fructose 1,6-bisphosphate. ATP + D-Fructose 6-phosphate <=> ADP + D-Fructose 1,6-bisphosphate (R00756, EC 2.7.1.11). Catalysed by ATP-dependent phosphofructokinase / diphosphate-dependent phosphofructokinase: E5225_07900, E5225_16670.
(4) D-Fructose 1,6-bisphosphate <=> Glycerone phosphate + D-Glyceraldehyde 3-phosphate (R01068, EC 4.1.2.13). Catalysed by fructose-bisphosphate aldolase, class II: fbaA (E5225_02605).
(5) Glycerone phosphate <=> D-Glyceraldehyde 3-phosphate. D-Glyceraldehyde 3-phosphate <=> Glycerone phosphate (R01015, EC 5.3.1.1). Catalysed by triosephosphate isomerase (TIM): E5225_07995.
(6) D-Glyceraldehyde 3-phosphate <=> 3-Phospho-D-glyceroyl phosphate. D-Glyceraldehyde 3-phosphate + Orthophosphate + NAD+ <=> 3-Phospho-D-glyceroyl phosphate + NADH + H+ (R01061, EC 1.2.1.12). Catalysed by glyceraldehyde 3-phosphate dehydrogenase (phosphorylating): gap (E5225_07985).
(7) 3-Phospho-D-glyceroyl phosphate <=> 3-Phospho-D-glycerate. ATP + 3-Phospho-D-glycerate <=> ADP + 3-Phospho-D-glyceroyl phosphate (R01512, EC 2.7.2.3). Catalysed by phosphoglycerate kinase: E5225_07990.
(8) 3-Phospho-D-glycerate <=> 2-Phospho-D-glycerate. 2-Phospho-D-glycerate <=> 3-Phospho-D-glycerate (R01518, EC 5.4.2.11). Catalysed by 2,3-bisphosphoglycerate-dependent phosphoglycerate mutase: E5225_14600; 2,3-bisphosphoglycerate-dependent phosphoglycerate mutase: E5225_15050.
(9) 2-Phospho-D-glycerate <=> Phosphoenolpyruvate. 2-Phospho-D-glycerate <=> Phosphoenolpyruvate + H2O (R00658, EC 4.2.1.11). Catalysed by enolase 1/2/3: E5225_13515.
(10) Phosphoenolpyruvate => Pyruvate. ATP + Pyruvate <=> ADP + Phosphoenolpyruvate (R00200, EC 2.7.1.40). Catalysed by pyruvate kinase: pyk (E5225_07800).

[Reaction sequence 3]
(1) Acetyl-CoA + Oxaloacetate <=> Citrate. Citrate + CoA <=> Acetyl-CoA + H2O + Oxaloacetate (R00351, EC 2.3.3.1). Catalysed by citrate synthase: E5225_13065.
(2) Citrate => Isocitrate. Citrate <=> cis-Aconitate + H2O (R01325, EC 4.2.1.3). Catalysed by aconitate hydratase: E5225_09690. Then: Isocitrate <=> cis-Aconitate + H2O (R01900, EC 4.2.1.3). Catalysed by aconitate hydratase: E5225_09690. Alternatively: Citrate <=> Isocitrate (R01324, EC 4.2.1.3). Catalysed by aconitate hydratase: E5225_09690.
(3) Isocitrate => 2-Oxoglutarate. Isocitrate + NADP+ <=> Oxalosuccinate + NADPH + H+ (R01899, EC 1.1.1.42). Catalysed by isocitrate dehydrogenase: E5225_04930. Then: Oxalosuccinate <=> 2-Oxoglutarate + CO2 (R00268, EC 1.1.1.42). Catalysed by isocitrate dehydrogenase: E5225_04930. Alternatively: Isocitrate + NADP+ <=> 2-Oxoglutarate + CO2 + NADPH + H+ (R00267, EC 1.1.1.42). Catalysed by isocitrate dehydrogenase: E5225_04930.
(4) 2-Oxoglutarate + Enzyme N6-(lipoyl)lysine => [Dihydrolipoyllysine-residue succinyltransferase] S-succinyldihydrolipoyllysine. 2-Oxoglutarate + Thiamin diphosphate <=> 3-Carboxy-1-hydroxypropyl-ThPP + CO2 (R00621, EC 1.2.4.2). Catalysed by multifunctional 2-oxoglutarate metabolism enzyme: E5225_12005. Then: 3-Carboxy-1-hydroxypropyl-ThPP + Enzyme N6-(lipoyl)lysine <=> [Dihydrolipoyllysine-residue succinyltransferase] S-succinyldihydrolipoyllysine + Thiamin diphosphate (R03316, EC 1.2.4.2). Catalysed by multifunctional 2-oxoglutarate metabolism enzyme: E5225_12005. Alternatively: 2-Oxoglutarate + Enzyme N6-(lipoyl)lysine <=> [Dihydrolipoyllysine-residue succinyltransferase] S-succinyldihydrolipoyllysine + CO2 (R01700, EC 1.2.4.2). Catalysed by multifunctional 2-oxoglutarate metabolism enzyme: E5225_12005.
(5) [Dihydrolipoyllysine-residue succinyltransferase] S-succinyldihydrolipoyllysine => Succinyl-CoA + Enzyme N6-(dihydrolipoyl)lysine. Succinyl-CoA + Enzyme N6-(dihydrolipoyl)lysine <=> CoA + [Dihydrolipoyllysine-residue succinyltransferase] S-succinyldihydrolipoyllysine (R02570, EC 2.3.1.61). Catalysed by multifunctional 2-oxoglutarate metabolism enzyme: E5225_12005.
(6) Enzyme N6-(dihydrolipoyl)lysine => Enzyme N6-(lipoyl)lysine. Enzyme N6-(dihydrolipoyl)lysine + NAD+ <=> Enzyme N6-(lipoyl)lysine + NADH + H+ (R07618, EC 1.8.1.4). Catalysed by dihydrolipoyl dehydrogenase: lpdA (E5225_07250).
(7) Succinyl-CoA <=> Succinate. ATP + Succinate + CoA <=> ADP + Orthophosphate + Succinyl-CoA (R00405, EC 6.2.1.5). Catalysed by succinyl-CoA synthetase alpha subunit: sucD (E5225_04885); succinyl-CoA synthetase beta subunit: sucC (E5225_04880).
(8) Succinate <=> Fumarate. Quinone + Succinate <=> Hydroquinone + Fumarate (R02164, EC 1.3.5.1). Catalysed by succinate dehydrogenase flavoprotein subunit: E5225_02370, E5225_12970; succinate dehydrogenase iron-sulfur subunit: E5225_12975; succinate dehydrogenase cytochrome b subunit: sdhC (E5225_12960); succinate dehydrogenase membrane anchor subunit: sdhD (E5225_12965).
(9) Fumarate <=> (S)-Malate. (S)-Malate <=> Fumarate + H2O (R01082, EC 4.2.1.2). Catalysed by fumarate hydratase, class II: E5225_13205.
(10) (S)-Malate => Oxaloacetate. (S)-Malate + NAD+ <=> Oxaloacetate + NADH + H+ (R00342, EC 1.1.1.37). Catalysed by malate dehydrogenase: E5225_00360, E5225_04935. Alternatively: (S)-Malate + Quinone <=> Oxaloacetate + Hydroquinone (R00361, EC 1.1.5.4). Catalysed by malate dehydrogenase (quinone): mqo (E5225_08380).

[Reaction sequence 4]
(1) Glycine + Lipoylprotein <=> [Protein]-S8-aminomethyldihydrolipoyllysine + CO2 (R03425, EC 1.4.4.2). Catalysed by glycine cleavage system P protein (glycine dehydrogenase): gcvP (E5225_00425).
(2) [Protein]-S8-aminomethyldihydrolipoyllysine + Tetrahydrofolate <=> Dihydrolipoylprotein + 5,10-Methylenetetrahydrofolate + Ammonia (R04125, EC 2.1.2.10). Catalysed by glycine cleavage system T protein (aminomethyltransferase): gcvT (E5225_00430).
(3) Dihydrolipoylprotein => Lipoylprotein. Dihydrolipoylprotein + NAD+ <=> Lipoylprotein + NADH + H+ (R03815, EC 1.8.1.4). Catalysed by dihydrolipoyl dehydrogenase: lpdA.
(4) From the substrate of step 2: Glycine + Tetrahydrofolate => Ammonia + 5,10-Methylenetetrahydrofolate. Glycine + Tetrahydrofolate + NAD+ <=> 5,10-Methylenetetrahydrofolate + Ammonia + CO2 + NADH + H+ (R01221, EC 1.4.1.27). Catalysed by glycine cleavage system P protein (glycine dehydrogenase): gcvP; dihydrolipoyl dehydrogenase: lpdA; glycine cleavage system T protein (aminomethyltransferase): gcvT; glycine cleavage system H protein: gcvH (E5225_00435).

[Reaction sequence 5]
(1) 3-Phospho-D-glycerate => 3-Phosphonooxypyruvate. 3-Phospho-D-glycerate + NAD+ <=> 3-Phosphonooxypyruvate + NADH + H+ (R01513, EC 1.1.1.95). Catalysed by D-3-phosphoglycerate dehydrogenase / 2-oxoglutarate reductase: serA (E5225_10410).
(2) 3-Phosphonooxypyruvate => O-Phospho-L-serine. O-Phospho-L-serine + 2-Oxoglutarate <=> 3-Phosphonooxypyruvate + L-Glutamate (R04173, EC 2.6.1.52). Catalysed by phosphoserine aminotransferase: E5225_14170.
(3) O-Phospho-L-serine => L-Serine. O-Phospho-L-serine + H2O <=> L-Serine + Orthophosphate (R00582, EC 3.1.3.3). Catalysed by phosphoserine phosphatase: serB (E5225_09805).

[Reaction sequence 6]
(1) L-Serine => O-Acetyl-L-serine. L-Serine + Acetyl-CoA <=> O-Acetyl-L-serine + CoA (R00586, EC 2.3.1.30). Catalysed by serine O-acetyltransferase: cysE (E5225_11200).
(2) O-Acetyl-L-serine + Hydrogen sulfide => L-Cysteine. O-Acetyl-L-serine + Hydrogen sulfide <=> L-Cysteine + Acetate (R00897, EC 2.5.1.47). Catalysed by cysteine synthase: cysK (E5225_11195).

[Reaction sequence 7]
(1) Acetyl-CoA <=> Acetyl phosphate. Acetyl-CoA + Orthophosphate <=> CoA + Acetyl phosphate (R00230, EC 2.3.1.8). Catalysed by phosphate acetyltransferase: E5225_04790.
(2) Acetyl phosphate <=> Acetate. ATP + Acetate <=> ADP + Acetyl phosphate (R00315, EC 2.7.2.1). Catalysed by acetate kinase: E5225_04785.

[Reaction sequence 8 (genes listed for only part of it)]
(1) Acetyl-CoA <=> Pyruvate. Reaction R01196 or R10866. No gene is listed for this step.
(2) Pyruvate => Phosphoenolpyruvate. ATP + Pyruvate + H2O <=> AMP + Phosphoenolpyruvate + Orthophosphate (R00199, EC 2.7.9.2). Catalysed by pyruvate, water dikinase: E5225_15820. Alternatively: ATP + Pyruvate + Orthophosphate <=> AMP + Phosphoenolpyruvate + Diphosphate (R00206, EC 2.7.9.1). Catalysed by pyruvate, orthophosphate dikinase: E5225_06465.
(3) Phosphoenolpyruvate => Oxaloacetate. Orthophosphate + Oxaloacetate <=> H2O + Phosphoenolpyruvate + CO2 (R00345, EC 4.1.1.31). Catalysed by phosphoenolpyruvate carboxylase: E5225_06285.
(4) Oxaloacetate <=> (S)-Malate. Reaction R00342 (E5225_00360, E5225_04935), as in step 10 of reaction sequence 3.
(5) (S)-Malate <=> Fumarate. Reaction R01082 (E5225_13205), as in step 9 of reaction sequence 3.
(6) Fumarate <=> Succinate. Reaction R02164 (E5225_02370, E5225_12970, E5225_12975, sdhC, sdhD), as in step 8 of reaction sequence 3.
(7) Succinate <=> Succinyl-CoA. Reaction R00405 (sucD, sucC), as in step 7 of reaction sequence 3.
(8) Succinyl-CoA <=> 2-Oxoglutarate. Reaction R01197. No gene is listed for this step.
(9) 2-Oxoglutarate <=> Isocitrate. Reaction R00267 (E5225_04930), as in step 3 of reaction sequence 3.
(10) Isocitrate => cis-Aconitate. Reaction R01900 (E5225_09690), as in step 2 of reaction sequence 3.
(11) cis-Aconitate => Citrate. Reaction R01325 (E5225_09690), as in step 2 of reaction sequence 3.
(12) Citrate => (3S)-Citryl-CoA. Reaction R01322. No gene is listed for this step.
(13) (3S)-Citryl-CoA => Oxaloacetate + Acetyl-CoA. Reaction R00354. No gene is listed for this step.

[Reaction sequence 9 (genes listed for only part of it)]
(1) D-Gluconic acid => 2-Dehydro-3-deoxy-D-gluconate. Reaction R01538. No gene is listed for this step.
(2) 2-Dehydro-3-deoxy-D-gluconate => 2-Dehydro-3-deoxy-6-phospho-D-gluconate. ATP + 2-Dehydro-3-deoxy-D-gluconate <=> ADP + 2-Dehydro-3-deoxy-6-phospho-D-gluconate (R01541, EC 2.7.1.45). Catalysed by 2-dehydro-3-deoxygluconokinase: E5225_02415.
(3) 2-Dehydro-3-deoxy-6-phospho-D-gluconate <=> D-Glyceraldehyde 3-phosphate + Pyruvate (R05605, EC 4.1.2.14). Catalysed by 2-dehydro-3-deoxyphosphogluconate aldolase / (4S)-4-hydroxy-2-oxoglutarate aldolase: eda (E5225_02410).
(4) D-Glyceraldehyde 3-phosphate <=> 3-Phospho-D-glyceroyl phosphate. Reaction R01061 (gap), as in step 6 of reaction sequence 2.
(5) 3-Phospho-D-glyceroyl phosphate <=> 3-Phospho-D-glycerate. Reaction R01512 (E5225_07990), as in step 7 of reaction sequence 2.

[Further reactions]
- Acetyl-CoA => Malonyl-CoA. ATP + Acetyl-CoA + HCO3- <=> ADP + Orthophosphate + Malonyl-CoA (R00742, EC 6.4.1.2). Catalysed by acetyl-CoA/propionyl-CoA/long-chain acyl-CoA carboxylase, biotin carboxylase, biotin carboxyl carrier protein: E5225_12870.
- Propanoyl-CoA => (S)-Methylmalonyl-CoA. ATP + Propanoyl-CoA + HCO3- <=> ADP + Orthophosphate + (S)-Methylmalonyl-CoA (R01859, EC 6.4.1.3). Catalysed by acetyl-CoA/propionyl-CoA/long-chain acyl-CoA carboxylase, biotin carboxylase, biotin carboxyl carrier protein: E5225_12870; propionyl-CoA/long-chain acyl-CoA carboxylase carboxyl transferase subunit: E5225_12825.
- Acetoacetyl-CoA <=> Acetyl-CoA. 2 Acetyl-CoA <=> CoA + Acetoacetyl-CoA (R00238, EC 2.3.1.9). Catalysed by acetyl-CoA C-acetyltransferase: E5225_02790.
- D-Erythrose 4-phosphate + Glycerone phosphate => Sedoheptulose 1,7-bisphosphate. Sedoheptulose 1,7-bisphosphate <=> Glycerone phosphate + D-Erythrose 4-phosphate (R01829, EC 4.1.2.13). Catalysed by fructose-bisphosphate aldolase, class II: fbaA.
- Hydrogen peroxide => Oxygen. 2 Hydrogen peroxide <=> Oxygen + 2 H2O (R00009, EC 1.11.1.6). Catalysed by catalase: E5225_08245.
- Glycine => L-Serine. 5,10-Methylenetetrahydrofolate + Glycine + H2O <=> Tetrahydrofolate + L-Serine (R00945, EC 2.1.2.1). Catalysed by glycine hydroxymethyltransferase: E5225_05035.
- (S)-Malate <=> Pyruvate. (S)-Malate + NAD+ <=> Pyruvate + CO2 + NADH + H+ (R00214, EC 1.1.1.38). Catalysed by malate dehydrogenase (oxaloacetate-decarboxylating): E5225_03725.
- 5,10-Methylenetetrahydromethanopterin => 5-Methyl-5,6,7,8-tetrahydromethanopterin. 5,10-Methylenetetrahydromethanopterin + Reduced coenzyme F420 <=> 5-Methyl-5,6,7,8-tetrahydromethanopterin + Coenzyme F420 (R04464, EC 1.5.98.2). Catalysed by 5,10-methylenetetrahydromethanopterin reductase: E5225_00855, E5225_03090.
- Acetate => Acetyl-CoA. ATP + Acetate + CoA <=> AMP + Diphosphate + Acetyl-CoA (R00235, EC 6.2.1.1). Catalysed by acetyl-CoA synthetase: acs (E5225_03690), acs (E5225_11235).
- 10-Formyltetrahydrofolate => 5,10-Methenyltetrahydrofolate. 5,10-Methenyltetrahydrofolate + H2O <=> 10-Formyltetrahydrofolate + H+ (R01655, EC 3.5.4.9). Catalysed by methylenetetrahydrofolate dehydrogenase (NADP+) / methenyltetrahydrofolate cyclohydrolase: E5225_05040.
- 5,10-Methenyltetrahydrofolate => 5,10-Methylenetetrahydrofolate. 5,10-Methylenetetrahydrofolate + NADP+ <=> 5,10-Methenyltetrahydrofolate + NADPH (R01220, EC 1.5.1.5). Catalysed by methylenetetrahydrofolate dehydrogenase (NADP+) / methenyltetrahydrofolate cyclohydrolase: E5225_05040.
- 5,10-Methylenetetrahydrofolate => 5-Methyltetrahydrofolate. 5-Methyltetrahydrofolate + NAD+ <=> 5,10-Methylenetetrahydrofolate + NADH + H+ (R07168, EC 1.5.1.54). Catalysed by methylenetetrahydrofolate reductase (NADH): E5225_00470.
- Propanoyl-CoA => Propenoyl-CoA. Propanoyl-CoA + Oxygen <=> Propenoyl-CoA + Hydrogen peroxide (R12356, EC 1.3.3.6). Catalysed by acyl-CoA oxidase: E5225_02800.
- D-Ribose 5-phosphate <=> 5-Phospho-alpha-D-ribose 1-diphosphate. ATP + D-Ribose 5-phosphate <=> AMP + 5-Phospho-alpha-D-ribose 1-diphosphate (R01049, EC 2.7.6.1). Catalysed by ribose-phosphate pyrophosphokinase: prs (E5225_12760), E5225_13655.
- 2-Oxoglutarate <=> L-Glutamate. L-Glutamate + NADP+ + H2O <=> 2-Oxoglutarate + Ammonia + NADPH + H+ (R00248, EC 1.4.1.3). Catalysed by glutamate dehydrogenase (NAD(P)+): E5225_05615.
- Pyruvate => Acetyl-CoA. Pyruvate + CoA + NAD+ <=> Acetyl-CoA + CO2 + NADH + H+ (R00209, EC 1.2.1.104). Catalysed by pyruvate dehydrogenase E1 component: aceE (E5225_07065); dihydrolipoyl dehydrogenase: lpdA; pyruvate dehydrogenase E2 component (dihydrolipoyllysine-residue acetyltransferase): sucB (E5225_07245).
- Butanoyl-CoA => Crotonoyl-CoA. Butanoyl-CoA + FAD <=> FADH2 + Crotonoyl-CoA (R01175, EC 1.3.3.6). Catalysed by acyl-CoA oxidase: E5225_02800.
- 2-Oxoglutarate => Succinyl-CoA. 2-Oxoglutarate + CoA + NAD+ <=> Succinyl-CoA + CO2 + NADH + H+ (R08549, EC 1.2.1.105). Catalysed by dihydrolipoyl dehydrogenase: lpdA; multifunctional 2-oxoglutarate metabolism enzyme: E5225_12005.
- alpha-D-Glucose 6-phosphate <=> beta-D-Fructose 6-phosphate (R02740, EC 5.3.1.9). Catalysed by glucose-6-phosphate isomerase: E5225_11575.
- L-Serine => Ammonia + Pyruvate. L-Serine <=> Pyruvate + Ammonia (R00220, EC 4.3.1.19). Catalysed by threonine dehydratase: E5225_13285.
- D-Gluconic acid => 6-Phospho-D-gluconate. ATP + D-Gluconic acid <=> ADP + 6-Phospho-D-gluconate (R01737, EC 2.7.1.12). Catalysed by gluconokinase: E5225_01325, E5225_14100; gluconokinase: E5225_03330.

Name of this pathway: Carbon metabolism - Cellulomonas shaoxiangyii
KEGG pathway celz01200
Class: Pathway map

Carbon metabolism is the most basic aspect of life. This map presents an overall view of central carbon metabolism, where the number of carbons is shown for each compound denoted by a circle, excluding a cofactor (CoA, CoM, THF, or THMPT) that is replaced by an asterisk. The map contains carbon utilization pathways of glycolysis (map00010), pentose phosphate pathway (map00030), and citrate cycle (map00020), and six known carbon fixation pathways (map00710 and map00720) as well as some pathways of methane metabolism (map00680). The six carbon fixation pathways are: (1) reductive pentose phosphate cycle (Calvin cycle) in plants and cyanobacteria that perform oxygenic photosynthesis, (2) reductive citrate cycle in photosynthetic green sulfur bacteria and some chemolithoautotrophs, (3) 3-hydroxypropionate bi-cycle in photosynthetic green nonsulfur bacteria, two variants of 4-hydroxybutyrate pathways in Crenarchaeota called (4) hydroxypropionate-hydroxybutyrate cycle and (5) dicarboxylate-hydroxybutyrate cycle, and (6) reductive acetyl-CoA pathway in methanogenic bacteria.

[Modules complete in this genome]
- Serine biosynthesis, glycerate-3P => serine (M00020)
- Cysteine biosynthesis, serine => cysteine (M00021)
- Citrate cycle, first carbon oxidation, oxaloacetate => 2-oxoglutarate (M00010)
- Citrate cycle, second carbon oxidation, 2-oxoglutarate => oxaloacetate (M00011)
- Glycolysis, core module involving three-carbon compounds (M00002)
- Pentose phosphate pathway (Pentose phosphate cycle) (M00004)
- PRPP biosynthesis, ribose-5P => PRPP (M00005)
- Pentose phosphate pathway, oxidative phase, glucose-6P => ribulose-5P (M00006)
- Glycolysis (Embden-Meyerhof pathway), glucose => pyruvate (M00001)
- Pentose phosphate pathway, non-oxidative phase, fructose-6P => ribose-5P (M00007)
- Citrate cycle (TCA cycle, Krebs cycle) (M00009)
- Glycine cleavage system (M00621)
- Phosphate acetyltransferase-acetate kinase pathway, acetyl-CoA => acetate (M00579)
- CAM (Crassulacean acid metabolism), dark (M00168)
- Pyruvate oxidation, pyruvate => acetyl-CoA (M00307)
